One subsystem of BbovisT2Bo (maureencarey/paradigm), a genome-scale metabolic model of an organism or community that the file does not name: 3 reactions and 3 genes.
The model file names no subsystems; reactions are grouped by the subsystem or pathway that their identifiers have in BiGG, VMH, KEGG or MetaCyc, so a group may be only a fragment of its pathway.

1. HnRNP arginine N methyltransferase, EC 2.1.1.-
   S-Adenosyl-L-methionine + L-Histidine => N pai Methyl L histidine + S-Adenosyl-L-homocysteine + H+  (cytosol)
   Genes: BBOV_III010530-t26_1-p1

2. 1-(5-phosphoribosyl)-5-[(5-phosphoribosylamino)methylideneamino)imidazole-4-carboxamide isomerase, EC 5.3.1.16
   1-(5-Phosphoribosyl)-5-[(5-phosphoribosylamino)methylideneamino]imidazole-4-carboxamide => 5-[(5-phospho-1-deoxyribulos-1-ylamino)methylideneamino]-1-(5-phosphoribosyl)imidazole-4-carboxamide  (cytosol)
   Genes: BBOV_I002610-t26_1-p1

3. Phosphoribosylpyrophosphate synthetase, EC 2.7.6.1
   ATP + Alpha-D-Ribose 5-phosphate => AMP + H+ + 5-Phospho-alpha-D-ribose 1-diphosphate  (cytosol)
   Genes: BBOV_IV008060-t26_1-p1

Genes: BBOV_III010530-t26_1-p1, BBOV_I002610-t26_1-p1, BBOV_IV008060-t26_1-p1

Subsystem: Histidine metabolism